Sulfur cycle - Mycobacterium kiyosense
KEGG pathway mky01320
Organism: Mycobacterium kiyosense (Prokaryotes > Bacteria > Actinomycetota > Mycobacterium)
Projected from a reference pathway through KEGG orthologs, so not all of it need apply to this organism.
Only part of this genome's gene assignments is listed here.
Class: Pathway map

[Assimilatory sulfate reduction, sulfate => H2S (module M00176, complete in this genome)]
Step 1: Sulfate => Adenylyl sulfate. ATP + Sulfate <=> Diphosphate + Adenylyl sulfate (R00529, EC 2.7.7.4). Catalysed by bifunctional enzyme CysN/CysC: cysNC (IWGMT90018_43290), IWGMT90018_48830; sulfate adenylyltransferase subunit 2: cysD (IWGMT90018_43300), IWGMT90018_48820.
Step 2: Adenylyl sulfate => 3'-Phosphoadenylyl sulfate. ATP + Adenylyl sulfate <=> ADP + 3'-Phosphoadenylyl sulfate (R00509, EC 2.7.1.25). Catalysed by bifunctional enzyme CysN/CysC: cysNC, IWGMT90018_48830.
Step 3: 3'-Phosphoadenylyl sulfate => Sulfite. Thioredoxin + 3'-Phosphoadenylyl sulfate <=> Thioredoxin disulfide + Sulfite + Adenosine 3',5'-bisphosphate (R02021, EC 1.8.4.8). Catalysed by phosphoadenosine phosphosulfate reductase: cysH (IWGMT90018_20920).
Step 4: Sulfite => Hydrogen sulfide. Hydrogen sulfide + 3 NADP+ + 3 H2O <=> Sulfite + 3 NADPH + 3 H+ (R00858, EC 1.8.1.2). Catalysed by sulfite reductase (NADPH) flavoprotein alpha-component: IWGMT90018_21780. Alternatively: Hydrogen sulfide + 6 Oxidized ferredoxin + 3 H2O <=> Sulfite + 6 Reduced ferredoxin + 6 H+ (R00859, EC 1.8.7.1). Catalysed by sulfite reductase (ferredoxin): sir (IWGMT90018_20930).

[Further reactions]
Hydrogen sulfide => L-Cysteine. O-Acetyl-L-serine + Hydrogen sulfide <=> L-Cysteine + Acetate (R00897, EC 2.5.1.47). Catalysed by cysteine synthase: cysK (IWGMT90018_21600), IWGMT90018_58890.

[Modules complete in this genome]
Cysteine biosynthesis, serine => cysteine (M00021)
Assimilatory sulfate reduction, sulfate => H2S (M00176)
